A KEGG organism pathway
Organism: Artemia franciscana (Eukaryotes > Animals > other Arthropods > Crustaceans)
Derived from the reference map by orthology, which does not show that the pathway is active here.
Only part of this genome's gene assignments is listed here.

Reaction sequence 1:
1) Palmitoyl-CoA => trans-Hexadec-2-enoyl-CoA. Palmitoyl-CoA + FAD <=> trans-Hexadec-2-enoyl-CoA + FADH2 (R01279, EC 1.3.3.6, 1.3.8.7, 1.3.8.8, 1.3.8.9). Catalysed by acyl-CoA oxidase: ACOX1 (136031979), Acox3 (136039760); acyl-CoA dehydrogenase: Mcad (136039832); long-chain-acyl-CoA dehydrogenase: 136030899; very long chain acyl-CoA dehydrogenase: 136037135, 136037138.
2) trans-Hexadec-2-enoyl-CoA <=> (S)-3-Hydroxyhexadecanoyl-CoA. (S)-3-Hydroxyhexadecanoyl-CoA <=> trans-Hexadec-2-enoyl-CoA + H2O (R04738, EC 4.2.1.17). Catalysed by enoyl-CoA hydratase / long-chain 3-hydroxyacyl-CoA dehydrogenase: Mtpalpha (136034003).
3) (S)-3-Hydroxyhexadecanoyl-CoA <=> 3-Oxopalmitoyl-CoA. (S)-3-Hydroxyhexadecanoyl-CoA + NAD+ <=> 3-Oxopalmitoyl-CoA + NADH + H+ (R04737, EC 1.1.1.211, 1.1.1.35). Catalysed by 3-hydroxyacyl-CoA dehydrogenase: 136036113; enoyl-CoA hydratase / long-chain 3-hydroxyacyl-CoA dehydrogenase: Mtpalpha.
4) 3-Oxopalmitoyl-CoA <=> Tetradecanoyl-CoA + Acetyl-CoA. Tetradecanoyl-CoA + Acetyl-CoA <=> CoA + 3-Oxopalmitoyl-CoA (R03991, EC 2.3.1.16). Catalysed by acetyl-CoA acyltransferase 2: yip2 (136026428); acetyl-CoA acyltransferase: Mtpbeta (136034352).
5) Tetradecanoyl-CoA => trans-Tetradec-2-enoyl-CoA. Tetradecanoyl-CoA + FAD <=> trans-Tetradec-2-enoyl-CoA + FADH2 (R03990, EC 1.3.3.6, 1.3.8.7, 1.3.8.8, 1.3.8.9). Catalysed by acyl-CoA oxidase: ACOX1, Acox3; acyl-CoA dehydrogenase: Mcad; long-chain-acyl-CoA dehydrogenase: 136030899; very long chain acyl-CoA dehydrogenase: 136037135, 136037138.
6) trans-Tetradec-2-enoyl-CoA <=> (S)-3-Hydroxytetradecanoyl-CoA. (S)-3-Hydroxytetradecanoyl-CoA <=> trans-Tetradec-2-enoyl-CoA + H2O (R04740, EC 4.2.1.17). Catalysed by enoyl-CoA hydratase / long-chain 3-hydroxyacyl-CoA dehydrogenase: Mtpalpha.
7) (S)-3-Hydroxytetradecanoyl-CoA <=> 3-Oxotetradecanoyl-CoA. (S)-3-Hydroxytetradecanoyl-CoA + NAD+ <=> 3-Oxotetradecanoyl-CoA + NADH (R04739, EC 1.1.1.211, 1.1.1.35). Catalysed by 3-hydroxyacyl-CoA dehydrogenase: 136036113; enoyl-CoA hydratase / long-chain 3-hydroxyacyl-CoA dehydrogenase: Mtpalpha.
8) 3-Oxotetradecanoyl-CoA <=> Lauroyl-CoA + Acetyl-CoA. Lauroyl-CoA + Acetyl-CoA <=> CoA + 3-Oxotetradecanoyl-CoA (R03858, EC 2.3.1.16). Catalysed by acetyl-CoA acyltransferase 2: yip2; acetyl-CoA acyltransferase: Mtpbeta.
9) Lauroyl-CoA => 2-trans-Dodecenoyl-CoA. Lauroyl-CoA + FAD <=> 2-trans-Dodecenoyl-CoA + FADH2 (R03857, EC 1.3.3.6, 1.3.8.7, 1.3.8.8). Catalysed by acyl-CoA oxidase: ACOX1, Acox3; acyl-CoA dehydrogenase: Mcad; long-chain-acyl-CoA dehydrogenase: 136030899.
10) 2-trans-Dodecenoyl-CoA <=> (S)-3-Hydroxydodecanoyl-CoA. (S)-3-Hydroxydodecanoyl-CoA <=> 2-trans-Dodecenoyl-CoA + H2O (R04170, EC 4.2.1.17). Catalysed by enoyl-CoA hydratase / long-chain 3-hydroxyacyl-CoA dehydrogenase: Mtpalpha.
11) (S)-3-Hydroxydodecanoyl-CoA <=> 3-Oxododecanoyl-CoA. (S)-3-Hydroxydodecanoyl-CoA + NAD+ <=> 3-Oxododecanoyl-CoA + NADH + H+ (R04741, EC 1.1.1.211, 1.1.1.35). Catalysed by 3-hydroxyacyl-CoA dehydrogenase: 136036113; enoyl-CoA hydratase / long-chain 3-hydroxyacyl-CoA dehydrogenase: Mtpalpha.
12) 3-Oxododecanoyl-CoA <=> Decanoyl-CoA + Acetyl-CoA. Decanoyl-CoA + Acetyl-CoA <=> CoA + 3-Oxododecanoyl-CoA (R04742, EC 2.3.1.16). Catalysed by acetyl-CoA acyltransferase 2: yip2; acetyl-CoA acyltransferase: Mtpbeta.
13) Decanoyl-CoA => trans-Dec-2-enoyl-CoA. Decanoyl-CoA + FAD <=> trans-Dec-2-enoyl-CoA + FADH2 (R04754, EC 1.3.3.6, 1.3.8.7, 1.3.8.8). Catalysed by acyl-CoA oxidase: ACOX1, Acox3; acyl-CoA dehydrogenase: Mcad; long-chain-acyl-CoA dehydrogenase: 136030899.
14) trans-Dec-2-enoyl-CoA <=> (S)-Hydroxydecanoyl-CoA. (S)-Hydroxydecanoyl-CoA <=> trans-Dec-2-enoyl-CoA + H2O (R04744, EC 4.2.1.17). Catalysed by enoyl-CoA hydratase / long-chain 3-hydroxyacyl-CoA dehydrogenase: Mtpalpha.
15) (S)-Hydroxydecanoyl-CoA <=> 3-Oxodecanoyl-CoA. (S)-Hydroxydecanoyl-CoA + NAD+ <=> 3-Oxodecanoyl-CoA + NADH + H+ (R04743, EC 1.1.1.211, 1.1.1.35). Catalysed by 3-hydroxyacyl-CoA dehydrogenase: 136036113; enoyl-CoA hydratase / long-chain 3-hydroxyacyl-CoA dehydrogenase: Mtpalpha.
16) 3-Oxodecanoyl-CoA <=> Octanoyl-CoA + Acetyl-CoA. Octanoyl-CoA + Acetyl-CoA <=> CoA + 3-Oxodecanoyl-CoA (R03778, EC 2.3.1.16). Catalysed by acetyl-CoA acyltransferase 2: yip2; acetyl-CoA acyltransferase: Mtpbeta.
17) Octanoyl-CoA => trans-Oct-2-enoyl-CoA. Octanoyl-CoA + FAD <=> trans-Oct-2-enoyl-CoA + FADH2 (R03777, EC 1.3.3.6, 1.3.8.7, 1.3.8.8). Catalysed by acyl-CoA oxidase: ACOX1, Acox3; acyl-CoA dehydrogenase: Mcad; long-chain-acyl-CoA dehydrogenase: 136030899.
18) trans-Oct-2-enoyl-CoA <=> (S)-3-Hydroxyoctanoyl-CoA. (S)-3-Hydroxyoctanoyl-CoA <=> trans-Oct-2-enoyl-CoA + H2O (R04746, EC 4.2.1.17). Catalysed by enoyl-CoA hydratase / long-chain 3-hydroxyacyl-CoA dehydrogenase: Mtpalpha.
19) (S)-3-Hydroxyoctanoyl-CoA <=> 3-Oxooctanoyl-CoA. (S)-3-Hydroxyoctanoyl-CoA + NAD+ <=> 3-Oxooctanoyl-CoA + NADH + H+ (R04745, EC 1.1.1.211, 1.1.1.35). Catalysed by 3-hydroxyacyl-CoA dehydrogenase: 136036113; enoyl-CoA hydratase / long-chain 3-hydroxyacyl-CoA dehydrogenase: Mtpalpha.
20) 3-Oxooctanoyl-CoA <=> Hexanoyl-CoA + Acetyl-CoA. Hexanoyl-CoA + Acetyl-CoA <=> CoA + 3-Oxooctanoyl-CoA (R04747, EC 2.3.1.16). Catalysed by acetyl-CoA acyltransferase 2: yip2; acetyl-CoA acyltransferase: Mtpbeta.
21) Hexanoyl-CoA => trans-Hex-2-enoyl-CoA. Hexanoyl-CoA + FAD <=> trans-Hex-2-enoyl-CoA + FADH2 (R04751, EC 1.3.3.6, 1.3.8.5, 1.3.8.7, 1.3.8.8). Catalysed by acyl-CoA oxidase: ACOX1, Acox3; acyl-CoA dehydrogenase: Mcad; long-chain-acyl-CoA dehydrogenase: 136030899; short-chain 2-methylacyl-CoA dehydrogenase: 136025246.
22) trans-Hex-2-enoyl-CoA <=> (S)-Hydroxyhexanoyl-CoA. (S)-Hydroxyhexanoyl-CoA <=> trans-Hex-2-enoyl-CoA + H2O (R04749, EC 4.2.1.17). Catalysed by enoyl-CoA hydratase / long-chain 3-hydroxyacyl-CoA dehydrogenase: Mtpalpha.
23) (S)-Hydroxyhexanoyl-CoA <=> 3-Oxohexanoyl-CoA. (S)-Hydroxyhexanoyl-CoA + NAD+ <=> 3-Oxohexanoyl-CoA + NADH + H+ (R04748, EC 1.1.1.211, 1.1.1.35). Catalysed by 3-hydroxyacyl-CoA dehydrogenase: 136036113; enoyl-CoA hydratase / long-chain 3-hydroxyacyl-CoA dehydrogenase: Mtpalpha.
24) 3-Oxohexanoyl-CoA <=> Butanoyl-CoA + Acetyl-CoA. Acetyl-CoA + Butanoyl-CoA <=> CoA + 3-Oxohexanoyl-CoA (R01177, EC 2.3.1.16, 2.3.1.9). Catalysed by acetyl-CoA C-acetyltransferase: Acat1 (136032295); acetyl-CoA acyltransferase 2: yip2; acetyl-CoA acyltransferase: Mtpbeta.
25) Butanoyl-CoA <=> Crotonoyl-CoA. Butanoyl-CoA + FAD <=> FADH2 + Crotonoyl-CoA (R01175, EC 1.3.3.6, 1.3.8.7). Catalysed by acyl-CoA oxidase: ACOX1, Acox3; acyl-CoA dehydrogenase: Mcad; short-chain 2-methylacyl-CoA dehydrogenase: 136025246.
26) Crotonoyl-CoA <=> (S)-3-Hydroxybutanoyl-CoA. (S)-3-Hydroxybutanoyl-CoA <=> Crotonoyl-CoA + H2O (R03026, EC 4.2.1.17). Catalysed by enoyl-CoA hydratase / long-chain 3-hydroxyacyl-CoA dehydrogenase: Mtpalpha.
27) (S)-3-Hydroxybutanoyl-CoA <=> Acetoacetyl-CoA. (S)-3-Hydroxybutanoyl-CoA + NAD+ <=> Acetoacetyl-CoA + NADH + H+ (R01975, EC 1.1.1.35). Catalysed by 3-hydroxyacyl-CoA dehydrogenase: 136036113.
28) Acetoacetyl-CoA <=> Acetyl-CoA. 2 Acetyl-CoA <=> CoA + Acetoacetyl-CoA (R00238, EC 2.3.1.16, 2.3.1.9). Catalysed by acetyl-CoA C-acetyltransferase: Acat1; acetyl-CoA acyltransferase 2: yip2; acetyl-CoA acyltransferase: Mtpbeta.

Reaction sequence 2:
1) Acyl-CoA + Acetyl-CoA => 3-Oxoacyl-CoA. Acyl-CoA + Acetyl-CoA <=> CoA + 3-Oxoacyl-CoA (R00391, EC 2.3.1.16). Catalysed by acetyl-CoA acyltransferase 2: yip2; acetyl-CoA acyltransferase: Mtpbeta.
2) 3-Oxoacyl-CoA => (3S)-3-Hydroxyacyl-CoA. (3S)-3-Hydroxyacyl-CoA + NAD+ <=> 3-Oxoacyl-CoA + NADH + H+ (R01778, EC 1.1.1.211, 1.1.1.35). Catalysed by 3-hydroxyacyl-CoA dehydrogenase: 136036113; enoyl-CoA hydratase / long-chain 3-hydroxyacyl-CoA dehydrogenase: Mtpalpha.
3) (3S)-3-Hydroxyacyl-CoA => trans-2,3-Dehydroacyl-CoA. (3S)-3-Hydroxyacyl-CoA <=> trans-2,3-Dehydroacyl-CoA + H2O (R02685, EC 4.2.1.17). Catalysed by enoyl-CoA hydratase / long-chain 3-hydroxyacyl-CoA dehydrogenase: Mtpalpha.
4) trans-2,3-Dehydroacyl-CoA => Acyl-CoA. Acyl-CoA + NADP+ <=> trans-2,3-Dehydroacyl-CoA + NADPH + H+ (R07162, EC 1.3.1.38). Catalysed by mitochondrial enoyl-[acyl-carrier protein] reductase / trans-2-enoyl-CoA reductase: 136027471.
5) From the substrate of step 1: Butanoyl-CoA + Acetyl-CoA <=> 3-Oxohexanoyl-CoA. Reaction R01177 (Acat1, yip2, Mtpbeta), as in step 24 of reaction sequence 1.
6) 3-Oxohexanoyl-CoA <=> (S)-Hydroxyhexanoyl-CoA. Reaction R04748 (136036113, Mtpalpha), as in step 23 of reaction sequence 1.
7) (S)-Hydroxyhexanoyl-CoA <=> trans-Hex-2-enoyl-CoA. Reaction R04749 (Mtpalpha), as in step 22 of reaction sequence 1.
8) trans-Hex-2-enoyl-CoA => Hexanoyl-CoA. trans-Hex-2-enoyl-CoA + NADPH + H+ <=> Hexanoyl-CoA + NADP+ (R06985, EC 1.3.1.38). Catalysed by mitochondrial enoyl-[acyl-carrier protein] reductase / trans-2-enoyl-CoA reductase: 136027471.
9) Hexanoyl-CoA + Acetyl-CoA <=> 3-Oxooctanoyl-CoA. Reaction R04747 (yip2, Mtpbeta), as in step 20 of reaction sequence 1.
10) 3-Oxooctanoyl-CoA <=> (S)-3-Hydroxyoctanoyl-CoA. Reaction R04745 (136036113, Mtpalpha), as in step 19 of reaction sequence 1.
11) (S)-3-Hydroxyoctanoyl-CoA <=> trans-Oct-2-enoyl-CoA. Reaction R04746 (Mtpalpha), as in step 18 of reaction sequence 1.
12) trans-Oct-2-enoyl-CoA => Octanoyl-CoA. Octanoyl-CoA + NADP+ <=> trans-Oct-2-enoyl-CoA + NADPH + H+ (R03776, EC 1.3.1.38). Catalysed by mitochondrial enoyl-[acyl-carrier protein] reductase / trans-2-enoyl-CoA reductase: 136027471.
13) Octanoyl-CoA + Acetyl-CoA <=> 3-Oxodecanoyl-CoA. Reaction R03778 (yip2, Mtpbeta), as in step 16 of reaction sequence 1.
14) 3-Oxodecanoyl-CoA <=> (S)-Hydroxydecanoyl-CoA. Reaction R04743 (136036113, Mtpalpha), as in step 15 of reaction sequence 1.
15) (S)-Hydroxydecanoyl-CoA <=> trans-Dec-2-enoyl-CoA. Reaction R04744 (Mtpalpha), as in step 14 of reaction sequence 1.
16) trans-Dec-2-enoyl-CoA => Decanoyl-CoA. Decanoyl-CoA + NADP+ <=> trans-Dec-2-enoyl-CoA + NADPH + H+ (R04753, EC 1.3.1.38). Catalysed by mitochondrial enoyl-[acyl-carrier protein] reductase / trans-2-enoyl-CoA reductase: 136027471.
17) Decanoyl-CoA + Acetyl-CoA <=> 3-Oxododecanoyl-CoA. Reaction R04742 (yip2, Mtpbeta), as in step 12 of reaction sequence 1.
18) 3-Oxododecanoyl-CoA <=> (S)-3-Hydroxydodecanoyl-CoA. Reaction R04741 (136036113, Mtpalpha), as in step 11 of reaction sequence 1.
19) (S)-3-Hydroxydodecanoyl-CoA <=> 2-trans-Dodecenoyl-CoA. Reaction R04170 (Mtpalpha), as in step 10 of reaction sequence 1.
20) 2-trans-Dodecenoyl-CoA => Lauroyl-CoA. Lauroyl-CoA + NADP+ <=> 2-trans-Dodecenoyl-CoA + NADPH + H+ (R03856, EC 1.3.1.38). Catalysed by mitochondrial enoyl-[acyl-carrier protein] reductase / trans-2-enoyl-CoA reductase: 136027471.
21) Lauroyl-CoA + Acetyl-CoA <=> 3-Oxotetradecanoyl-CoA. Reaction R03858 (yip2, Mtpbeta), as in step 8 of reaction sequence 1.
22) 3-Oxotetradecanoyl-CoA <=> (S)-3-Hydroxytetradecanoyl-CoA. Reaction R04739 (136036113, Mtpalpha), as in step 7 of reaction sequence 1.
23) (S)-3-Hydroxytetradecanoyl-CoA <=> trans-Tetradec-2-enoyl-CoA. Reaction R04740 (Mtpalpha), as in step 6 of reaction sequence 1.
24) trans-Tetradec-2-enoyl-CoA => Tetradecanoyl-CoA. Tetradecanoyl-CoA + NADP+ <=> trans-Tetradec-2-enoyl-CoA + NADPH + H+ (R03989, EC 1.3.1.38). Catalysed by mitochondrial enoyl-[acyl-carrier protein] reductase / trans-2-enoyl-CoA reductase: 136027471.
25) Tetradecanoyl-CoA + Acetyl-CoA <=> 3-Oxopalmitoyl-CoA. Reaction R03991 (yip2, Mtpbeta), as in step 4 of reaction sequence 1.
26) 3-Oxopalmitoyl-CoA <=> (S)-3-Hydroxyhexadecanoyl-CoA. Reaction R04737 (136036113, Mtpalpha), as in step 3 of reaction sequence 1.
27) (S)-3-Hydroxyhexadecanoyl-CoA <=> trans-Hexadec-2-enoyl-CoA. Reaction R04738 (Mtpalpha), as in step 2 of reaction sequence 1.
28) trans-Hexadec-2-enoyl-CoA => Palmitoyl-CoA. Palmitoyl-CoA + NADP+ <=> trans-Hexadec-2-enoyl-CoA + NADPH + H+ (R01278, EC 1.3.1.38). Catalysed by mitochondrial enoyl-[acyl-carrier protein] reductase / trans-2-enoyl-CoA reductase: 136027471.

Reaction sequence 3:
1) (6Z,9Z,12Z,15Z,18Z,21Z)-Tetracosahexaenoyl-CoA => (2E,6Z,9Z,12Z,15Z,18Z,21Z)-Tetracosaheptaenoyl-CoA. (6Z,9Z,12Z,15Z,18Z,21Z)-Tetracosahexaenoyl-CoA + Oxygen <=> (2E,6Z,9Z,12Z,15Z,18Z,21Z)-Tetracosaheptaenoyl-CoA + Hydrogen peroxide (R07934, EC 1.3.3.6). Catalysed by acyl-CoA oxidase: ACOX1, Acox3.
2) (2E,6Z,9Z,12Z,15Z,18Z,21Z)-Tetracosaheptaenoyl-CoA => (3R,6Z,9Z,12Z,15Z,18Z,21Z)-3-Hydroxytetracosahexaenoyl-CoA. (3R,6Z,9Z,12Z,15Z,18Z,21Z)-3-Hydroxytetracosahexaenoyl-CoA <=> (2E,6Z,9Z,12Z,15Z,18Z,21Z)-Tetracosaheptaenoyl-CoA + H2O (R07935, EC 4.2.1.119). Catalysed by (3R)-3-hydroxyacyl-CoA dehydrogenase / 3a,7a,12a-trihydroxy-5b-cholest-24-enoyl-CoA hydratase / enoyl-CoA hydratase 2: 136039060, 136039254.
3) (3R,6Z,9Z,12Z,15Z,18Z,21Z)-3-Hydroxytetracosahexaenoyl-CoA => (6Z,9Z,12Z,15Z,18Z,21Z)-3-Oxotetracosahexaenoyl-CoA. (3R,6Z,9Z,12Z,15Z,18Z,21Z)-3-Hydroxytetracosahexaenoyl-CoA + NAD+ <=> (6Z,9Z,12Z,15Z,18Z,21Z)-3-Oxotetracosahexaenoyl-CoA + NADH + H+ (R07936, EC 1.1.1.-). Catalysed by (3R)-3-hydroxyacyl-CoA dehydrogenase / 3a,7a,12a-trihydroxy-5b-cholest-24-enoyl-CoA hydratase / enoyl-CoA hydratase 2: 136039060, 136039254.
4) (6Z,9Z,12Z,15Z,18Z,21Z)-3-Oxotetracosahexaenoyl-CoA => (4Z,7Z,10Z,13Z,16Z,19Z)-Docosahexaenoyl-CoA. (4Z,7Z,10Z,13Z,16Z,19Z)-Docosahexaenoyl-CoA + Acetyl-CoA <=> CoA + (6Z,9Z,12Z,15Z,18Z,21Z)-3-Oxotetracosahexaenoyl-CoA (R07937, EC 2.3.1.176). Catalysed by sterol carrier protein 2: 136026294.
5) New starting compound: (6Z,9Z,12Z,15Z,18Z)-Tetracosapentaenoyl-CoA => (2E,6Z,9Z,12Z,15Z,18Z)-Tetracosahexaenoyl-CoA. (6Z,9Z,12Z,15Z,18Z)-Tetracosapentaenoyl-CoA + Oxygen <=> (2E,6Z,9Z,12Z,15Z,18Z)-Tetracosahexaenoyl-CoA + Hydrogen peroxide (R07950, EC 1.3.3.6). Catalysed by acyl-CoA oxidase: ACOX1, Acox3.
6) (2E,6Z,9Z,12Z,15Z,18Z)-Tetracosahexaenoyl-CoA => (3R,6Z,9Z,12Z,15Z,18Z)-3-Hydroxytetracosapentaenoyl-CoA. (3R,6Z,9Z,12Z,15Z,18Z)-3-Hydroxytetracosapentaenoyl-CoA <=> (2E,6Z,9Z,12Z,15Z,18Z)-Tetracosahexaenoyl-CoA + H2O (R07951, EC 4.2.1.119). Catalysed by (3R)-3-hydroxyacyl-CoA dehydrogenase / 3a,7a,12a-trihydroxy-5b-cholest-24-enoyl-CoA hydratase / enoyl-CoA hydratase 2: 136039060, 136039254.
7) (3R,6Z,9Z,12Z,15Z,18Z)-3-Hydroxytetracosapentaenoyl-CoA => (6Z,9Z,12Z,15Z,18Z)-3-Oxotetracosapentaenoyl-CoA. (3R,6Z,9Z,12Z,15Z,18Z)-3-Hydroxytetracosapentaenoyl-CoA + NAD+ <=> (6Z,9Z,12Z,15Z,18Z)-3-Oxotetracosapentaenoyl-CoA + NADH + H+ (R07952, EC 1.1.1.-). Catalysed by (3R)-3-hydroxyacyl-CoA dehydrogenase / 3a,7a,12a-trihydroxy-5b-cholest-24-enoyl-CoA hydratase / enoyl-CoA hydratase 2: 136039060, 136039254.
8) (6Z,9Z,12Z,15Z,18Z)-3-Oxotetracosapentaenoyl-CoA => (4Z,7Z,10Z,13Z,16Z)-Docosapentaenoyl-CoA. (4Z,7Z,10Z,13Z,16Z)-Docosapentaenoyl-CoA + Acetyl-CoA <=> CoA + (6Z,9Z,12Z,15Z,18Z)-3-Oxotetracosapentaenoyl-CoA (R07953, EC 2.3.1.176). Catalysed by sterol carrier protein 2: 136026294.

Reaction sequence 4 (genes listed for only part of it):
1) Acetyl-CoA => Malonyl-CoA. ATP + Acetyl-CoA + HCO3- <=> ADP + Orthophosphate + Malonyl-CoA (R00742, EC 6.4.1.2). Catalysed by acetyl-CoA carboxylase / biotin carboxylase 1: ACC (136038804).
2) Malonyl-CoA => Malonyl-[acyl-carrier protein]. Malonyl-CoA + Acyl-carrier protein <=> CoA + Malonyl-[acyl-carrier protein] (R01626, EC 2.3.1.39). Catalysed by [acyl-carrier-protein] S-malonyltransferase: 136037965, 136037969.
3) From the substrate of step 1: Acetyl-CoA => Acetyl-[acyl-carrier protein]. Reaction R01624.
4) Acetyl-[acyl-carrier protein] + Malonyl-[acyl-carrier protein] => Acetoacetyl-[acp]. Acetyl-[acyl-carrier protein] + Malonyl-[acyl-carrier protein] <=> Acetoacetyl-[acp] + CO2 + Acyl-carrier protein (R04355, EC 2.3.1.179). Catalysed by 3-oxoacyl-[acyl-carrier-protein] synthase II: 136028193, 136028194.

Further reactions:
* (3R)-3-Hydroxybutanoyl-[acyl-carrier protein] => But-2-enoyl-[acyl-carrier protein]. (3R)-3-Hydroxybutanoyl-[acyl-carrier protein] <=> But-2-enoyl-[acyl-carrier protein] + H2O (R04428, EC 4.2.1.59). Catalysed by 3-hydroxyacyl-[acyl-carrier-protein] dehydratase: 136043302.
* But-2-enoyl-[acyl-carrier protein] => Butyryl-[acp]. Butyryl-[acp] + NADP+ <=> But-2-enoyl-[acyl-carrier protein] + NADPH + H+ (R04430, EC 1.3.1.-). Catalysed by mitochondrial enoyl-[acyl-carrier protein] reductase / trans-2-enoyl-CoA reductase: 136027471.
* Butyryl-[acp] + Malonyl-[acyl-carrier protein] => 3-Oxohexanoyl-[acp]. Butyryl-[acp] + Malonyl-[acyl-carrier protein] <=> 3-Oxohexanoyl-[acp] + CO2 + Acyl-carrier protein (R04952, EC 2.3.1.179). Catalysed by 3-oxoacyl-[acyl-carrier-protein] synthase II: 136028193, 136028194.
* (3R)-3-Hydroxyhexanoyl-[acyl-carrier protein] => trans-Hex-2-enoyl-[acp]. (3R)-3-Hydroxyhexanoyl-[acyl-carrier protein] <=> trans-Hex-2-enoyl-[acp] + H2O (R04954, EC 4.2.1.59). Catalysed by 3-hydroxyacyl-[acyl-carrier-protein] dehydratase: 136043302.
* trans-Hex-2-enoyl-[acp] => Hexanoyl-[acp]. Hexanoyl-[acp] + NADP+ <=> trans-Hex-2-enoyl-[acp] + NADPH + H+ (R04956, EC 1.3.1.-). Catalysed by mitochondrial enoyl-[acyl-carrier protein] reductase / trans-2-enoyl-CoA reductase: 136027471.
* Hexanoyl-[acp] + Malonyl-[acyl-carrier protein] => 3-Oxooctanoyl-[acp]. Hexanoyl-[acp] + Malonyl-[acyl-carrier protein] <=> 3-Oxooctanoyl-[acp] + CO2 + Acyl-carrier protein (R04957, EC 2.3.1.179). Catalysed by 3-oxoacyl-[acyl-carrier-protein] synthase II: 136028193, 136028194.
* (3R)-3-Hydroxyoctanoyl-[acyl-carrier protein] => trans-Oct-2-enoyl-[acp]. (3R)-3-Hydroxyoctanoyl-[acyl-carrier protein] <=> trans-Oct-2-enoyl-[acp] + H2O (R04537, EC 4.2.1.59). Catalysed by 3-hydroxyacyl-[acyl-carrier-protein] dehydratase: 136043302.
* trans-Oct-2-enoyl-[acp] => Octanoyl-[acp]. Octanoyl-[acp] + NADP+ <=> trans-Oct-2-enoyl-[acp] + NADPH + H+ (R04959, EC 1.3.1.-). Catalysed by mitochondrial enoyl-[acyl-carrier protein] reductase / trans-2-enoyl-CoA reductase: 136027471.
* Octanoyl-[acp] + Malonyl-[acyl-carrier protein] => 3-Oxodecanoyl-[acp]. Octanoyl-[acp] + Malonyl-[acyl-carrier protein] <=> 3-Oxodecanoyl-[acp] + CO2 + Acyl-carrier protein (R04960, EC 2.3.1.179). Catalysed by 3-oxoacyl-[acyl-carrier-protein] synthase II: 136028193, 136028194.
* (3R)-3-Hydroxydecanoyl-[acyl-carrier protein] => trans-Dec-2-enoyl-[acp]. (3R)-3-Hydroxydecanoyl-[acyl-carrier protein] <=> trans-Dec-2-enoyl-[acp] + H2O (R04535, EC 4.2.1.59). Catalysed by 3-hydroxyacyl-[acyl-carrier-protein] dehydratase: 136043302.
* trans-Dec-2-enoyl-[acp] => Decanoyl-[acp]. Decanoyl-[acp] + NADP+ <=> trans-Dec-2-enoyl-[acp] + NADPH + H+ (R04962, EC 1.3.1.-). Catalysed by mitochondrial enoyl-[acyl-carrier protein] reductase / trans-2-enoyl-CoA reductase: 136027471.
* Decanoyl-[acp] + Malonyl-[acyl-carrier protein] => 3-Oxododecanoyl-[acp]. Decanoyl-[acp] + Malonyl-[acyl-carrier protein] <=> 3-Oxododecanoyl-[acp] + CO2 + Acyl-carrier protein (R04963, EC 2.3.1.179). Catalysed by 3-oxoacyl-[acyl-carrier-protein] synthase II: 136028193, 136028194.
* (3R)-3-Hydroxydodecanoyl-[acyl-carrier protein] => trans-Dodec-2-enoyl-[acp]. (3R)-3-Hydroxydodecanoyl-[acyl-carrier protein] <=> trans-Dodec-2-enoyl-[acp] + H2O (R04965, EC 4.2.1.59). Catalysed by 3-hydroxyacyl-[acyl-carrier-protein] dehydratase: 136043302.
* trans-Dodec-2-enoyl-[acp] => Dodecanoyl-[acyl-carrier protein]. Dodecanoyl-[acyl-carrier protein] + NADP+ <=> trans-Dodec-2-enoyl-[acp] + NADPH + H+ (R04725, EC 1.3.1.-). Catalysed by mitochondrial enoyl-[acyl-carrier protein] reductase / trans-2-enoyl-CoA reductase: 136027471.
* Dodecanoyl-[acyl-carrier protein] + Malonyl-[acyl-carrier protein] => 3-Oxotetradecanoyl-[acp]. Dodecanoyl-[acyl-carrier protein] + Malonyl-[acyl-carrier protein] <=> 3-Oxotetradecanoyl-[acp] + CO2 + Acyl-carrier protein (R04726, EC 2.3.1.179). Catalysed by 3-oxoacyl-[acyl-carrier-protein] synthase II: 136028193, 136028194.
* (3R)-3-Hydroxytetradecanoyl-[acyl-carrier protein] => trans-Tetradec-2-enoyl-[acp]. (3R)-3-Hydroxytetradecanoyl-[acyl-carrier protein] <=> trans-Tetradec-2-enoyl-[acp] + H2O (R04568, EC 4.2.1.59). Catalysed by 3-hydroxyacyl-[acyl-carrier-protein] dehydratase: 136043302.
* trans-Tetradec-2-enoyl-[acp] => Tetradecanoyl-[acp]. Tetradecanoyl-[acp] + NADP+ <=> trans-Tetradec-2-enoyl-[acp] + NADPH + H+ (R04967, EC 1.3.1.-). Catalysed by mitochondrial enoyl-[acyl-carrier protein] reductase / trans-2-enoyl-CoA reductase: 136027471.
* Tetradecanoyl-[acp] + Malonyl-[acyl-carrier protein] => 3-Oxohexadecanoyl-[acp]. Tetradecanoyl-[acp] + Malonyl-[acyl-carrier protein] <=> 3-Oxohexadecanoyl-[acp] + CO2 + Acyl-carrier protein (R04968, EC 2.3.1.179). Catalysed by 3-oxoacyl-[acyl-carrier-protein] synthase II: 136028193, 136028194.
* (3R)-3-Hydroxypalmitoyl-[acyl-carrier protein] => trans-Hexadec-2-enoyl-[acp]. (3R)-3-Hydroxypalmitoyl-[acyl-carrier protein] <=> trans-Hexadec-2-enoyl-[acp] + H2O (R04544, EC 4.2.1.59). Catalysed by 3-hydroxyacyl-[acyl-carrier-protein] dehydratase: 136043302.
* trans-Hexadec-2-enoyl-[acp] => Hexadecanoyl-[acp]. Hexadecanoyl-[acp] + NADP+ <=> trans-Hexadec-2-enoyl-[acp] + NADPH + H+ (R04970, EC 1.3.1.-). Catalysed by mitochondrial enoyl-[acyl-carrier protein] reductase / trans-2-enoyl-CoA reductase: 136027471.
* Hexadecanoic acid => Palmitoyl-CoA. ATP + Hexadecanoic acid + CoA <=> AMP + Palmitoyl-CoA + Diphosphate (R01280, EC 6.2.1.3). Catalysed by long-chain-fatty-acid---CoA ligase: 136032219, Acsl (136033179), 136035160; long-chain-fatty-acid---CoA ligase: 136036822, 136036825, 136037704.
* Hexadecanoyl-[acp] => 3-Oxostearoyl-[acp]. Hexadecanoyl-[acp] + Malonyl-[acyl-carrier protein] <=> 3-Oxostearoyl-[acp] + Acyl-carrier protein + CO2 (R07762, EC 2.3.1.179, 2.3.1.199). Catalysed by 3-oxoacyl-[acyl-carrier-protein] synthase II: 136028193, 136028194; elongation of very long chain fatty acids protein 6: Baldspot (136031971).
* (3R)-3-Hydroxyoctadecanoyl-[acyl-carrier protein] => (2E)-Octadecenoyl-[acp]. (3R)-3-Hydroxyoctadecanoyl-[acyl-carrier protein] <=> (2E)-Octadecenoyl-[acp] + H2O (R07764, EC 2.3.1.-, 4.2.1.-). Catalysed by 3-hydroxyacyl-[acyl-carrier-protein] dehydratase: 136043302.
* Palmitoyl-CoA => Hexadecanoic acid. Palmitoyl-CoA + H2O <=> CoA + Hexadecanoic acid (R01274, EC 3.1.2.22). Catalysed by palmitoyl-protein thioesterase: 136027908, 136027909, 136027936.
* Palmitoyl-CoA => 3-Oxostearoyl-CoA. Malonyl-CoA + Palmitoyl-CoA <=> 3-Oxostearoyl-CoA + CoA + CO2 (R07758, EC 2.3.1.199). Catalysed by elongation of very long chain fatty acids protein 6: Baldspot.
* 3-Oxostearoyl-CoA => 3-Hydroxyoctadecanoyl-CoA. 3-Oxostearoyl-CoA + NADPH + H+ <=> 3-Hydroxyoctadecanoyl-CoA + NADP+ (R07759, EC 1.1.1.330). Catalysed by 17beta-estradiol 17-dehydrogenase / very-long-chain 3-oxoacyl-CoA reductase: 136026261, 136042127, 136043267.
* 3-Hydroxyoctadecanoyl-CoA => (2E)-Octadecenoyl-CoA. 3-Hydroxyoctadecanoyl-CoA <=> (2E)-Octadecenoyl-CoA + H2O (R07760, EC 4.2.1.134). Catalysed by very-long-chain (3R)-3-hydroxyacyl-CoA dehydratase: Hacd1 (136032001), Hacd2 (136041804).
* (2E)-Octadecenoyl-CoA => Stearoyl-CoA. (2E)-Octadecenoyl-CoA + NADPH + H+ <=> Stearoyl-CoA + NADP+ (R07761, EC 1.3.1.93). Catalysed by very-long-chain enoyl-CoA reductase: Sc2 (136034444).
* Links Stearoyl-CoA and Oleoyl-CoA. Stearoyl-CoA + 2 Ferrocytochrome b5 + Oxygen + 2 H+ <=> Oleoyl-CoA + 2 Ferricytochrome b5 + 2 H2O (R02222, EC 1.14.19.1). Catalysed by stearoyl-CoA desaturase (Delta-9 desaturase): 136040557, 136040574, 136041047, 136041049, 136041050, 136041069.
* L-Palmitoylcarnitine => Palmitoyl-CoA. Palmitoyl-CoA + L-Carnitine <=> CoA + L-Palmitoylcarnitine (R01923, EC 2.3.1.21). Catalysed by carnitine O-palmitoyltransferase 1, liver isoform: 136040755; carnitine O-palmitoyltransferase 2: CPT2 (136030487).
* Malonate => Malonyl-CoA. ATP + Malonate + CoA <=> AMP + Diphosphate + Malonyl-CoA (R12300, EC 6.2.1.76, 6.2.1.-). Catalysed by malonyl-CoA/methylmalonyl-CoA synthetase: Acsf3 (136041811).

Other genes on the map:
* 136025195: very long chain fatty acid elongase 4-like [K10249; EC 2.3.1.199]
* 136034790: very long chain fatty acid elongase 7-like [K10249; EC 2.3.1.199]
* 136034667: very long chain fatty acid elongase AAEL008004-like isoform X1 [K10250; EC 2.3.1.199]
* 136037089: very long chain fatty acid elongase 7-like isoform X1 [K10250; EC 2.3.1.199]
* 136037327: very long chain fatty acid elongase 7-like isoform X1 [K10250; EC 2.3.1.199]
* 136037328: very long chain fatty acid elongase 7-like [K10250; EC 2.3.1.199]
* 136041824: estradiol 17-beta-dehydrogenase 8-like isoform X1 [K13370; EC 1.1.1.62, 1.1.1.239]

Name of this pathway: Fatty acid metabolism - Artemia franciscana
KEGG pathway afra01212
Class: Pathway map

Modules complete in this genome:
* beta-Oxidation, acyl-CoA synthesis (M00086)
* Fatty acid elongation in endoplasmic reticulum (M00415)
* Fatty acid elongation in mitochondria (M00085)
* beta-Oxidation (M00087)
* beta-Oxidation, peroxisome, VLCFA (M00861)
